One subsystem of Generated by homology with MetaCyc database (JunGeng/Microbiota-D3), a genome-scale metabolic model of Bacteroides fragilis YCH46: 3 reactions and 5 genes.

1. glucokinase;alpha-D-glucopyranose 6-kinase;ATP:D-glucose 6-phosphotransferase;hexokinase, EC 2.7.1.1, 2.7.1.2
   ATP + D-Glucose → ADP + D-glucose-6-phosphate + H+  (system)
   Genes: YP_098986.1 or YP_099032.1 or YP_099806.1

2. phosphoglucomutase;alpha-phosphoglucomutase, EC 5.4.2.2
   alpha-D-glucopyranose 1-phosphate ⇌ D-glucose-6-phosphate  (system)
   Genes: YP_098763.1

3. amylomaltase;maltotriose alpha-1,4-glucanotransferase;maltotriose 4-alpha-glucanotransferase;maltotriose alpha-1,4-D-glucanotransferase, EC 2.4.1.25
   D-Glucose + maltotetraose ⇌ Maltose + maltotriose  (system)
   Genes: YP_101104.1

Genes: YP_098986.1, YP_099032.1, YP_099806.1, YP_101104.1, YP_098763.1

Subsystem: glycogen degradation I